# Cardiolipin Biosynthesis CL(20:5(5Z,8Z,11Z,14Z,17Z)/14:0/20:4(5Z,8Z,11Z,14Z)/20:2(11Z,14Z)) (SMP0673038)

Organism: Rattus norvegicus
Category: Metabolite Pathway / Metabolic

## Description
Cardiolipin (CL) is an important component of the inner mitochondrial membrane where it constitutes about 20% of the total lipid composition. It is essential for the optimal function of numerous enzymes that are involved in mitochondrial energy metabolism (Wikipedia). Cardiolipin biosynthesis occurs mainly in the mitochondria, but there also exists an alternative synthesis route for CDP-diacylglycerol that takes place in the endoplasmic reticulum. This second route may supplement this pathway. All membrane-localized enzymes are coloured dark green in the image. First, dihydroxyacetone phosphate (or glycerone phosphate) from glycolysis is used by the cytosolic enzyme glycerol-3-phosphate dehydrogenase [NAD(+)] to synthesize sn-glycerol 3-phosphate. Second, the mitochondrial outer membrane enzyme glycerol-3-phosphate acyltransferase esterifies an acyl-group to the sn-1 position of sn-glycerol 3-phosphate to form 1-acyl-sn-glycerol 3-phosphate (lysophosphatidic acid or LPA). Third, the enzyme 1-acyl-sn-glycerol-3-phosphate acyltransferase converts LPA into phosphatidic acid (PA or 1,2-diacyl-sn-glycerol 3-phosphate) by esterifying an acyl-group to the sn-2 position of the glycerol backbone. PA is then transferred to the inner mitochondrial membrane to continue cardiolipin synthesis. Fourth, magnesium-dependent phosphatidate cytidylyltransferase catalyzes the conversion of PA into CDP-diacylglycerol. Fifth, CDP-diacylglycerol--glycerol-3-phosphate 3-phosphatidyltransferase synthesizes phosphatidylglycerophosphate (PGP). Sixth, phosphatidylglycerophosphatase and protein-tyrosine phosphatase dephosphorylates PGP to form phosphatidylglycerol (PG). Last, cardiolipin synthase catalyzes the synthesis of cardiolipin by transferring a phosphatidyl group from a second CDP-diacylglycerol to PG. It requires a divalent metal cation cofactor.

## References
PMID 15057822, PMID 22673903, PMID 15489334, PMID 15632090